# Cardiolipin Biosynthesis CL(22:6(4Z,7Z,10Z,13Z,16Z,19Z)/14:0/14:0/22:6(4Z,7Z,10Z,13Z,16Z,19Z)) (SMP0308671)

Organism: Mus musculus
Category: Metabolite Pathway / Metabolic

## Summary
Cardiolipin (CL) is an important component of the inner mitochondrial membrane where it constitutes about 20% of the total lipid composition. It is essential for the optimal function of numerous enzymes that are involved in mitochondrial energy metabolism (Wikipedia). Cardiolipin biosynthesis occurs mainly in the mitochondria, but there also exists an alternative synthesis route for CDP-diacylglycerol that takes place in the endoplasmic reticulum. This second route may supplement this pathway. All membrane-localized enzymes are coloured dark green in the image. First, dihydroxyacetone phosphate (or glycerone phosphate) from glycolysis is used by the cytosolic enzyme glycerol-3-phosphate dehydrogenase [NAD(+)] to synthesize sn-glycerol 3-phosphate. Second, the mitochondrial outer membrane enzyme glycerol-3-phosphate acyltransferase esterifies an acyl-group to the sn-1 position of sn-glycerol 3-phosphate to form 1-acyl-sn-glycerol 3-phosphate (lysophosphatidic acid or LPA). Third, the enzyme 1-acyl-sn-glycerol-3-phosphate acyltransferase converts LPA into phosphatidic acid (PA or 1,2-diacyl-sn-glycerol 3-phosphate) by esterifying an acyl-group to the sn-2 position of the glycerol backbone. PA is then transferred to the inner mitochondrial membrane to continue cardiolipin synthesis. Fourth, magnesium-dependent phosphatidate cytidylyltransferase catalyzes the conversion of PA into CDP-diacylglycerol. Fifth, CDP-diacylglycerol--glycerol-3-phosphate 3-phosphatidyltransferase synthesizes phosphatidylglycerophosphate (PGP). Sixth, phosphatidylglycerophosphatase and protein-tyrosine phosphatase dephosphorylates PGP to form phosphatidylglycerol (PG). Last, cardiolipin synthase catalyzes the synthesis of cardiolipin by transferring a phosphatidyl group from a second CDP-diacylglycerol to PG. It requires a divalent metal cation cofactor.

## Proteins
Glycerol-3-phosphate dehydrogenase [NAD(+)], cytoplasmic (Gpd1, P13707); Glycerol-3-phosphate dehydrogenase [NAD(+)], cytoplasmic (Gpd1, Q5DTS5); 1-Acyl-sn-glycerol-3-phosphate acyltransferase epsilon (Agpat5, Q9D1E8); 1-acyl-sn-glycerol-3-phosphate acyltransferase epsilon (Agpat5, Q8CGN6); Phosphatidate cytidylyltransferase 2 (Cds2, Q99L43); Phosphatidate cytidylyltransferase 2 (Cds2, Q6NSU1); CDP-diacylglycerol--glycerol-3-phosphate 3-phosphatidyltransferase, mitochondrial (Pgs1, Q8BHF7); CDP-diacylglycerol--glycerol-3-phosphate 3-phosphatidyltransferase, mitochondrial (Pgs1, Q8R4R7); Phosphatidylglycerophosphatase and protein-tyrosine phosphatase 1 (Ptpmt1, Q66GT5); Phosphatidylglycerophosphatase and protein-tyrosine phosphatase 1 (Ptpmt1, Q9D622); Glycerol-3-phosphate acyltransferase; Cardiolipin synthase

## Genes in the diagram
Gpam, Crls1

## Metabolites
Coenzyme A; Cytidine monophosphate; Cytidine triphosphate; Dihydroxyacetone phosphate; Docosahexaenoyl-CoA; Glycerol 3-phosphate; Hydrogen Ion; LysoPA(22:6(4Z,7Z,10Z,13Z,16Z,19Z)/0:0); NAD; NADH; PA(22:6(4Z,7Z,10Z,13Z,16Z,19Z)/14:0); PG(16:0/16:0); Phosphate; Pyrophosphate; Tetradecanoyl-CoA ; Water

## Reactions among these elements
1. Dihydroxyacetone phosphate + NADH => Glycerol 3-phosphate + NAD; catalyst: Glycerol-3-phosphate dehydrogenase [NAD(+)], cytoplasmic (Gpd1)
2. Docosahexaenoyl-CoA + Glycerol 3-phosphate => Coenzyme A + LysoPA(22:6(4Z,7Z,10Z,13Z,16Z,19Z)/0:0); catalyst: Glycerol-3-phosphate acyltransferase (Gpam)

## References
PMID 3027100, PMID 3755721, PMID 3015943, PMID 1721057, PMID 16682971, PMID 16141072